Pathway: Metabolic pathways - Providencia rustigianii (part 8 of 8)
KEGG pathway prj01100
Organism: Providencia rustigianii (Prokaryotes > Bacteria > Enterobacteria > Providencia)
Derived from the reference map by orthology, which does not show that the pathway is active here.

## Further reactions
  Nitroalkane <=> Nitrite. Ethylnitronate + Oxygen + Reduced FMN <=> Acetaldehyde + Nitrite + FMN + H2O (R00025, EC 1.13.12.16). Catalysed by nitronate monooxygenase: NCTC6933_00378.
  (R)-Malate <=> Pyruvate. (R)-Malate + NAD+ <=> Pyruvate + CO2 + NADH + H+ (R00215, EC 1.1.1.83). Catalysed by tartrate dehydrogenase/decarboxylase / D-malate dehydrogenase: dmlA (NCTC6933_00679).
  4-Hydroxy-2-oxoglutarate <=> Glyoxylate. 4-Hydroxy-2-oxoglutarate <=> Pyruvate + Glyoxylate (R00470, EC 4.1.3.42). Catalysed by 2-dehydro-3-deoxyphosphogluconate aldolase / (4S)-4-hydroxy-2-oxoglutarate aldolase: eda_1, eda_2.
  L-Asparagine <=> L-Aspartate. ATP + L-Aspartate + Ammonia <=> AMP + Diphosphate + L-Asparagine (R00483, EC 6.3.1.1). Catalysed by aspartate--ammonia ligase: asnA (NCTC6933_00050).
  L-Asparagine <=> L-Aspartate. L-Asparagine + H2O <=> L-Aspartate + Ammonia (R00485, EC 3.5.1.1). Catalysed by L-asparaginase: ansB (NCTC6933_01302), ansA (NCTC6933_02038); L-asparaginase / beta-aspartyl-peptidase: iaaA (NCTC6933_02676).
  Nitrile <=> Ammonia. Nitrile + 2 H2O <=> Carboxylate + Ammonia (R00540, EC 3.5.5.1). Catalysed by nitrilase: nitA.
  ITP <=> IDP. ITP + H2O <=> IDP + Orthophosphate (R00719, EC 3.6.1.73). Catalysed by inosine/xanthosine triphosphatase: yjjX (NCTC6933_00715).
  ITP <=> IMP. ITP + H2O <=> IMP + Diphosphate (R00720, EC 3.6.1.66). Catalysed by XTP/dITP diphosphohydrolase: rdgB; nucleoside triphosphate diphosphatase: mazG.
  ITP <=> IDP. ATP + IDP <=> ADP + ITP (R00722, EC 2.7.4.6). Catalysed by nucleoside-diphosphate kinase: ndk.
  Ethanol <=> Acetaldehyde. Ethanol + NAD+ <=> Acetaldehyde + NADH + H+ (R00754, EC 1.1.1.1). Catalysed by S-(hydroxymethyl)glutathione dehydrogenase / alcohol dehydrogenase: frmA_2; acetaldehyde dehydrogenase / alcohol dehydrogenase: adhE_1.
  D-Ribose <=> D-Ribose 5-phosphate. ATP + D-Ribose <=> ADP + D-Ribose 5-phosphate (R01051, EC 2.7.1.15). Catalysed by ribokinase: rbsK_1 (NCTC6933_00058), rbsK_2 (NCTC6933_00592).
  ADP-ribose <=> D-Ribose 5-phosphate. ADP-ribose + H2O <=> AMP + D-Ribose 5-phosphate (R01054, EC 3.6.1.13, 3.6.1.-). Catalysed by ADP-ribose diphosphatase: nudF (NCTC6933_03219); ADP compounds hydrolase: nudE (NCTC6933_00096).
  Butanal <=> Butanoyl-CoA. Butanal + CoA + NAD+ <=> Butanoyl-CoA + NADH + H+ (R01172, EC 1.2.1.10). Catalysed by acetaldehyde dehydrogenase (acetylating): adhE_3; acetaldehyde dehydrogenase / alcohol dehydrogenase: adhE_1.
  O-Acetyl-L-homoserine <=> L-Homocysteine. O-Acetyl-L-homoserine + Hydrogen sulfide <=> L-Homocysteine + Acetate (R01287, EC 2.5.1.49). Catalysed by O-acetylhomoserine (thiol)-lyase: mdeA_1.
  5-Methylcytosine <=> Thymine. 5-Methylcytosine + H2O <=> Thymine + Ammonia (R01411, EC 3.5.4.1). Catalysed by cytosine/creatinine deaminase: codA.
  Cob(I)alamin <=> Cobamide coenzyme. ATP + Cob(I)alamin <=> Triphosphate + Cobamide coenzyme (R01492, EC 2.5.1.17). Catalysed by cob(I)alamin adenosyltransferase: btuR.
  Deoxycytidine <=> dCMP. dCMP + H2O <=> Deoxycytidine + Orthophosphate (R01664, EC 3.1.3.5, 3.1.3.89). Catalysed by 5'-nucleotidase: yhcR; 5'/3'-nucleotidase: surE_2; 5'-deoxynucleotidase: yfbR_2; 5'-nucleotidase / UDP-sugar diphosphatase: ushA_1.
  Pyridoxal <=> Pyridoxamine. Pyridoxamine + H2O + Oxygen <=> Pyridoxal + Ammonia + Hydrogen peroxide (R01710, EC 1.4.3.5). Catalysed by pyridoxamine 5'-phosphate oxidase: pdxH.
  Pyridoxal <=> Pyridoxine. Pyridoxine + Oxygen <=> Pyridoxal + Hydrogen peroxide (R01711, EC 1.4.3.5). Catalysed by pyridoxamine 5'-phosphate oxidase: pdxH.
  (R)-S-Lactoylglutathione <=> (R)-Lactate. (R)-S-Lactoylglutathione + H2O <=> Glutathione + (R)-Lactate (R01736, EC 3.1.2.6). Catalysed by hydroxyacylglutathione hydrolase: gloB (NCTC6933_00851), NCTC6933_01335.
  O-Acetyl-L-homoserine <=> L-Homoserine. Acetyl-CoA + L-Homoserine <=> CoA + O-Acetyl-L-homoserine (R01776, EC 2.3.1.31). Catalysed by homoserine O-succinyltransferase/O-acetyltransferase: metA.
  Glutathionylspermidine <=> Spermidine + Glutathione. ATP + Glutathione + Spermidine <=> ADP + Orthophosphate + Glutathionylspermidine (R01917, EC 6.3.1.8). Catalysed by glutathionylspermidine amidase/synthetase: gsp_1 (NCTC6933_01941).
  Glutathionylspermidine <=> Spermidine + Glutathione. Glutathionylspermidine + H2O <=> Glutathione + Spermidine (R01918, EC 3.5.1.78). Catalysed by glutathionylspermidine amidase/synthetase: gsp_1.
  O-Acetyl-L-homoserine <=> L-Homocysteine. O-Acetyl-L-homoserine + Thiosulfate + Thioredoxin + H+ <=> L-Homocysteine + Sulfite + Thioredoxin disulfide + Acetate (R02026). Catalysed by cystathionine gamma-synthase: metB; O-acetylhomoserine (thiol)-lyase: mdeA_1.
  Mannitol <=> D-Mannitol 1-phosphate. D-Mannitol 1-phosphate + H2O <=> Mannitol + Orthophosphate (R02167, EC 3.1.3.22). Catalysed by mannitol-1-/sugar-/sorbitol-6-phosphatase: yfbT (NCTC6933_02349); mannitol-1-/sugar-/sorbitol-6-/2-deoxyglucose-6-phosphatase: yniC (NCTC6933_01614).
  Arachidonate <=> Phosphatidylcholine. Phosphatidylcholine + H2O <=> 1-Acyl-sn-glycero-3-phosphocholine + Arachidonate (R01317, EC 3.1.1.4). Catalysed by phospholipase A1/A2: pldA.
  Nicotinamide-beta-riboside <=> Nicotinamide. Nicotinamide-beta-riboside + Orthophosphate <=> Nicotinamide + alpha-D-Ribose 1-phosphate (R02294, EC 2.4.2.1). Catalysed by purine-nucleoside phosphorylase: deoD.
  Nicotinamide-beta-riboside <=> Nicotinamide D-ribonucleotide. Nicotinamide D-ribonucleotide + H2O <=> Nicotinamide-beta-riboside + Orthophosphate (R02323, EC 3.1.3.5). Catalysed by 5'-nucleotidase: yhcR; 5'/3'-nucleotidase: surE_2; 5'-nucleotidase / UDP-sugar diphosphatase: ushA_1.
  Nicotinamide D-ribonucleotide <=> NAD+. NAD+ + H2O <=> AMP + Nicotinamide D-ribonucleotide (R00103, EC 3.6.1.22, 3.6.1.9). Catalysed by NAD+ diphosphatase: nudC; nucleoside triphosphate diphosphatase: mazG.
  Nicotinamide D-ribonucleotide <=> NAD+. ATP + Nicotinamide D-ribonucleotide <=> Diphosphate + NAD+ (R00137, EC 2.7.7.1, 2.7.7.18). Catalysed by nicotinate-nucleotide adenylyltransferase: nadD; HTH-type transcriptional regulator, transcriptional repressor of NAD biosynthesis genes: nadR.
  Nicotinamide D-ribonucleotide <=> Nicotinate D-ribonucleotide. Nicotinamide D-ribonucleotide + H2O <=> Nicotinate D-ribonucleotide + Ammonia (R02322, EC 3.5.1.42). Catalysed by nicotinamide-nucleotide amidase: ygaD (NCTC6933_00988).
  Nicotinamide-beta-riboside <=> Nicotinamide D-ribonucleotide. ATP + Nicotinamide-beta-riboside <=> ADP + Nicotinamide D-ribonucleotide (R02324, EC 2.7.1.22). Catalysed by HTH-type transcriptional regulator, transcriptional repressor of NAD biosynthesis genes: nadR.
  Deoxycytidine <=> Deoxyuridine. Deoxycytidine + H2O <=> Deoxyuridine + Ammonia (R02485, EC 3.5.4.5). Catalysed by cytidine deaminase: cdd.
  Deoxyuridine <=> dUMP. ATP + Deoxyuridine <=> ADP + dUMP (R02099, EC 2.7.1.21). Catalysed by thymidine kinase: tdk.
  Deoxyuridine <=> dUMP. dUMP + H2O <=> Deoxyuridine + Orthophosphate (R02102, EC 3.1.3.5, 3.1.3.89). Catalysed by 5'-nucleotidase: yhcR; 5'/3'-nucleotidase: surE_2; 5'-deoxynucleotidase: yfbR_2; 5'-nucleotidase / UDP-sugar diphosphatase: ushA_1.
  Deoxyuridine <=> Uracil. Deoxyuridine + Orthophosphate <=> Uracil + 2-Deoxy-D-ribose 1-phosphate (R02484, EC 2.4.2.3, 2.4.2.4, 2.4.2.1). Catalysed by uridine phosphorylase: udp; thymidine phosphorylase: deoA; purine-nucleoside phosphorylase: deoD.
  (R)-Lactaldehyde <=> Methylglyoxal. (R)-Lactaldehyde + NAD+ <=> Methylglyoxal + NADH + H+ (R02527, EC 1.1.1.79). Catalysed by glyoxylate/hydroxypyruvate reductase: ghrA.
  (R)-S-Lactoylglutathione <=> Methylglyoxal. (R)-S-Lactoylglutathione <=> Glutathione + Methylglyoxal (R02530, EC 4.4.1.5). Catalysed by lactoylglutathione lyase: gloA (NCTC6933_01682).
  beta-D-Fructose 6-phosphate <=> alpha-D-Glucose 6-phosphate. alpha-D-Glucose 6-phosphate <=> beta-D-Fructose 6-phosphate (R02740, EC 5.3.1.9). Catalysed by glucose-6-phosphate isomerase: pgi.
  2-Deoxy-D-ribose 1-phosphate <=> 2-Deoxy-D-ribose 5-phosphate (R02749, EC 5.4.2.7). Catalysed by phosphopentomutase: deoB.
  2-Deoxy-D-ribose 5-phosphate <=> D-Glyceraldehyde 3-phosphate. 2-Deoxy-D-ribose 5-phosphate <=> D-Glyceraldehyde 3-phosphate + Acetaldehyde (R01066, EC 4.1.2.4). Catalysed by deoxyribose-phosphate aldolase: deoC2 (NCTC6933_00591), deoC (NCTC6933_00687).
  2-Deoxy-D-ribose 5-phosphate <=> Deoxyribose. 2-Deoxy-D-ribose 5-phosphate + ADP <=> Deoxyribose + ATP (R02750, EC 2.7.1.15, 2.7.1.229). Catalysed by ribokinase: rbsK_1, rbsK_2.
  3-Oxoacyl-[acyl-carrier protein] <=> (3R)-3-Hydroxyacyl-[acyl-carrier protein]. (3R)-3-Hydroxyacyl-[acyl-carrier protein] + NADP+ <=> 3-Oxoacyl-[acyl-carrier protein] + NADPH + H+ (R02767, EC 1.1.1.100). Catalysed by 3-oxoacyl-[acyl-carrier protein] reductase: fabG_2.
  (3R)-3-Hydroxyacyl-[acyl-carrier protein] <=> trans-2,3-Dehydroacyl-[acyl-carrier protein]. (3R)-3-Hydroxyacyl-[acyl-carrier protein] <=> trans-2,3-Dehydroacyl-[acyl-carrier protein] + H2O (R10208, EC 4.2.1.59). Catalysed by 3-hydroxyacyl-[acyl-carrier protein] dehydratase / trans-2-decenoyl-[acyl-carrier protein] isomerase: fabA; 3-hydroxyacyl-[acyl-carrier-protein] dehydratase: fabZ_1.
  UDP-N-acetylmuramoyl-L-alanine <=> UDP-N-acetylmuramoyl-L-alanyl-D-glutamate. ATP + UDP-N-acetylmuramoyl-L-alanine + D-Glutamate <=> ADP + Orthophosphate + UDP-N-acetylmuramoyl-L-alanyl-D-glutamate (R02783, EC 6.3.2.9). Catalysed by UDP-N-acetylmuramoylalanine--D-glutamate ligase: murD (NCTC6933_02765).
  UDP-N-acetylmuramoyl-L-alanyl-gamma-D-glutamyl-L-lysine <=> UDPMurNAc(oyl-L-Ala-D-gamma-Glu-L-Lys-D-Ala-D-Ala). ATP + UDP-N-acetylmuramoyl-L-alanyl-gamma-D-glutamyl-L-lysine + D-Alanyl-D-alanine <=> ADP + Orthophosphate + UDPMurNAc(oyl-L-Ala-D-gamma-Glu-L-Lys-D-Ala-D-Ala) (R04573, EC 6.3.2.10). Catalysed by UDP-N-acetylmuramoyl-tripeptide--D-alanyl-D-alanine ligase: murF.
  UDPMurNAc(oyl-L-Ala-D-gamma-Glu-L-Lys-D-Ala-D-Ala) <=> MurAc(oyl-L-Ala-D-gamma-Glu-L-Lys-D-Ala-D-Ala)-diphospho-undecaprenol. UDPMurNAc(oyl-L-Ala-D-gamma-Glu-L-Lys-D-Ala-D-Ala) + di-trans,poly-cis-Undecaprenyl phosphate <=> UMP + MurAc(oyl-L-Ala-D-gamma-Glu-L-Lys-D-Ala-D-Ala)-diphospho-undecaprenol (R05629, EC 2.7.8.13). Catalysed by phospho-N-acetylmuramoyl-pentapeptide-transferase: mraY.
  MurAc(oyl-L-Ala-D-gamma-Glu-L-Lys-D-Ala-D-Ala)-diphospho-undecaprenol <=> Undecaprenyl-diphospho-N-acetylmuramoyl-(N-acetylglucosamine)-L-alanyl-gamma-D-glutamyl-L-lysyl-D-alanyl-D-alanine. MurAc(oyl-L-Ala-D-gamma-Glu-L-Lys-D-Ala-D-Ala)-diphospho-undecaprenol + UDP-N-acetyl-alpha-D-glucosamine <=> Undecaprenyl-diphospho-N-acetylmuramoyl-(N-acetylglucosamine)-L-alanyl-gamma-D-glutamyl-L-lysyl-D-alanyl-D-alanine + UDP (R05662, EC 2.4.1.227). Catalysed by UDP-N-acetylglucosamine--N-acetylmuramyl-(pentapeptide) pyrophosphoryl-undecaprenol N-acetylglucosamine transferase: murG.
  XTP <=> Xanthosine 5'-phosphate. XTP + H2O <=> Xanthosine 5'-phosphate + Diphosphate (R02720, EC 3.6.1.66). Catalysed by XTP/dITP diphosphohydrolase: rdgB.
  Pantetheine <=> Pantetheine 4'-phosphate. ATP + Pantetheine <=> ADP + Pantetheine 4'-phosphate (R02971, EC 2.7.1.33). Catalysed by type I pantothenate kinase: coaA.
  UDP-N-acetylmuramoyl-L-alanine <=> UDP-N-acetylmuramate. ATP + UDP-N-acetylmuramate + L-Alanine <=> ADP + Orthophosphate + UDP-N-acetylmuramoyl-L-alanine (R03193, EC 6.3.2.8). Catalysed by UDP-N-acetylmuramate--alanine ligase: murC (NCTC6933_02762).
  O-Acetyl-L-homoserine <=> L-Cystathionine. O-Acetyl-L-homoserine + L-Cysteine <=> L-Cystathionine + Acetate (R03217, EC 2.5.1.48). Catalysed by cystathionine gamma-synthase: metB.
  3-Hydroxyphenylacetate <=> 3,4-Dihydroxyphenylacetate. 3-Hydroxyphenylacetate + Oxygen + NADH + H+ <=> 3,4-Dihydroxyphenylacetate + NAD+ + H2O (R03299, EC 1.14.14.9). Catalysed by 4-hydroxyphenylacetate 3-monooxygenase: hpaB; flavin reductase (NADH): hpaC.
  2',3'-Cyclic AMP <=> 3'-AMP. 2',3'-Cyclic AMP + H2O <=> 3'-AMP (R03537, EC 3.1.4.16). Catalysed by 2',3'-cyclic-nucleotide 2'-phosphodiesterase / 3'-nucleotidase: cpdB (NCTC6933_00783).
  3'-AMP <=> Adenosine. 3'-AMP + H2O <=> Adenosine + Orthophosphate (R01562, EC 3.1.3.6). Catalysed by 2',3'-cyclic-nucleotide 2'-phosphodiesterase / 3'-nucleotidase: cpdB; 5'/3'-nucleotidase: surE_2.
  2',3'-Cyclic UMP <=> 3'-UMP. 2',3'-Cyclic UMP + H2O <=> 3'-UMP (R03538, EC 3.1.4.16). Catalysed by 2',3'-cyclic-nucleotide 2'-phosphodiesterase / 3'-nucleotidase: cpdB.
  3'-UMP <=> Uridine. 3'-UMP + H2O <=> Uridine + Orthophosphate (R01877, EC 3.1.3.6). Catalysed by 2',3'-cyclic-nucleotide 2'-phosphodiesterase / 3'-nucleotidase: cpdB; 5'/3'-nucleotidase: surE_2.
  Carbamate <=> Carbamoyl phosphate. ATP + Carbamate <=> ADP + Carbamoyl phosphate (R01395, EC 2.7.2.2, 6.3.5.5). Catalysed by carbamate kinase: arcC2; carbamoyl-phosphate synthase large subunit: carB; carbamoyl-phosphate synthase small subunit: carA.
  L-Selenocysteine <=> L-Alanine + Hydrogen selenide. L-Selenocysteine + Reduced acceptor <=> Hydrogen selenide + L-Alanine + Acceptor (R03599, EC 4.4.1.16). Catalysed by cysteine desulfurase / selenocysteine lyase: sufS (NCTC6933_01663).
  Hydrogen selenide <=> Selenophosphoric acid. ATP + Hydrogen selenide + H2O <=> AMP + Selenophosphoric acid + Orthophosphate (R03595, EC 2.7.9.3). Catalysed by selenide, water dikinase: selD (NCTC6933_02035).
  Selenophosphoric acid <=> L-Selenocysteinyl-tRNA(Sec). L-Seryl-tRNA(Sec) + Selenophosphoric acid <=> L-Selenocysteinyl-tRNA(Sec) + Orthophosphate (R08219, EC 2.9.1.1). Catalysed by L-seryl-tRNA(Ser) seleniumtransferase: NCTC6933_03297, selA (NCTC6933_03957).
  Linoleate <=> Phosphatidylcholine. Phosphatidylcholine + H2O <=> 1-Acyl-sn-glycero-3-phosphocholine + Linoleate (R07064, EC 3.1.1.4). Catalysed by phospholipase A1/A2: pldA.
  Glutaminyl-tRNA <=> L-Glutamine. ATP + L-Glutamine + tRNA(Gln) <=> AMP + Diphosphate + Glutaminyl-tRNA (R03652, EC 6.1.1.18). Catalysed by glutaminyl-tRNA synthetase: glnS (NCTC6933_01086).
  2',3'-Cyclic CMP <=> 3'-CMP. 2',3'-Cyclic CMP + H2O <=> 3'-CMP (R03929, EC 3.1.4.16). Catalysed by 2',3'-cyclic-nucleotide 2'-phosphodiesterase / 3'-nucleotidase: cpdB.
  3'-CMP <=> Cytidine. 3'-CMP + H2O <=> Cytidine + Orthophosphate (R02370, EC 3.1.3.6). Catalysed by 2',3'-cyclic-nucleotide 2'-phosphodiesterase / 3'-nucleotidase: cpdB; 5'/3'-nucleotidase: surE_2.
  3-Hydroxyisovaleryl-CoA <=> 3-Methylcrotonyl-CoA. 3-Hydroxyisovaleryl-CoA <=> 3-Methylcrotonyl-CoA + H2O (R04137, EC 4.2.1.17). Catalysed by enoyl-CoA hydratase: echA8_2; 3-hydroxyacyl-CoA dehydrogenase / enoyl-CoA hydratase / 3-hydroxybutyryl-CoA epimerase: fadJ; 3-hydroxyacyl-CoA dehydrogenase / enoyl-CoA hydratase / 3-hydroxybutyryl-CoA epimerase / enoyl-CoA isomerase: fadB.
  (2S,3S)-3-Hydroxy-2-methylbutanoyl-CoA <=> 2-Methylacetoacetyl-CoA. (2S,3S)-3-Hydroxy-2-methylbutanoyl-CoA + NAD+ <=> 2-Methylacetoacetyl-CoA + NADH + H+ (R04203, EC 1.1.1.35). Catalysed by 3-hydroxyacyl-CoA dehydrogenase / enoyl-CoA hydratase / 3-hydroxybutyryl-CoA epimerase: fadJ; 3-hydroxyacyl-CoA dehydrogenase / enoyl-CoA hydratase / 3-hydroxybutyryl-CoA epimerase / enoyl-CoA isomerase: fadB.
  (2S,3S)-3-Hydroxy-2-methylbutanoyl-CoA <=> 2-Methylbut-2-enoyl-CoA. (2S,3S)-3-Hydroxy-2-methylbutanoyl-CoA <=> 2-Methylbut-2-enoyl-CoA + H2O (R04204, EC 4.2.1.17). Catalysed by enoyl-CoA hydratase: echA8_2; 3-hydroxyacyl-CoA dehydrogenase / enoyl-CoA hydratase / 3-hydroxybutyryl-CoA epimerase: fadJ; 3-hydroxyacyl-CoA dehydrogenase / enoyl-CoA hydratase / 3-hydroxybutyryl-CoA epimerase / enoyl-CoA isomerase: fadB.
  L-Selenocysteine <=> L-Selenocystathionine. O-Phosphorylhomoserine + L-Selenocysteine <=> L-Selenocystathionine + Orthophosphate (R04944, EC 2.5.1.48). Catalysed by cystathionine gamma-synthase: metB.
  L-Selenocystathionine <=> Selenohomocysteine. L-Selenocystathionine + H2O <=> Selenohomocysteine + Ammonia + Pyruvate (R04941, EC 4.4.1.13). Catalysed by cysteine-S-conjugate beta-lyase: metC.
  Selenohomocysteine <=> L-Selenomethionine. Selenohomocysteine + 5-Methyltetrahydropteroyltri-L-glutamate <=> L-Selenomethionine + Tetrahydropteroyltri-L-glutamate (R09365, EC 2.1.1.13, 2.1.1.14). Catalysed by 5-methyltetrahydrofolate--homocysteine methyltransferase: metH; 5-methyltetrahydropteroyltriglutamate--homocysteine methyltransferase: metE, xecA1.
  L-Selenomethionine <=> Methaneselenol. L-Selenomethionine + H2O <=> Methaneselenol + Ammonia + 2-Oxobutanoate (R04770, EC 4.4.1.11). Catalysed by methionine-gamma-lyase: mdeA_2.
  L-Selenomethionine <=> Selenomethionyl-tRNA(Met). ATP + L-Selenomethionine + tRNA(Met) <=> AMP + Diphosphate + Selenomethionyl-tRNA(Met) (R04773, EC 6.1.1.10). Catalysed by methionyl-tRNA synthetase: metG (NCTC6933_01227).
  L-Selenocysteine <=> L-Selenocystathionine. O-Succinyl-L-homoserine + L-Selenocysteine <=> L-Selenocystathionine + Succinate (R04946, EC 2.5.1.48). Catalysed by cystathionine gamma-synthase: metB.
  2',3'-Cyclic GMP <=> Guanosine 3'-phosphate. 2',3'-Cyclic GMP + H2O <=> Guanosine 3'-phosphate (R05135, EC 3.1.4.16). Catalysed by 2',3'-cyclic-nucleotide 2'-phosphodiesterase / 3'-nucleotidase: cpdB.
  Guanosine 3'-phosphate <=> Guanosine. Guanosine 3'-phosphate + H2O <=> Guanosine + Orthophosphate (R02148, EC 3.1.3.6). Catalysed by 2',3'-cyclic-nucleotide 2'-phosphodiesterase / 3'-nucleotidase: cpdB; 5'/3'-nucleotidase: surE_2.
  trans-3-Chloroallyl aldehyde <=> trans-3-Chloro-2-propene-1-ol. trans-3-Chloro-2-propene-1-ol + NAD+ <=> trans-3-Chloroallyl aldehyde + NADH + H+ (R05233, EC 1.1.1.1). Catalysed by S-(hydroxymethyl)glutathione dehydrogenase / alcohol dehydrogenase: frmA_2; acetaldehyde dehydrogenase / alcohol dehydrogenase: adhE_1.
  cis-3-Chloroallyl aldehyde <=> cis-3-Chloro-2-propene-1-ol. cis-3-Chloro-2-propene-1-ol + NAD+ <=> cis-3-Chloroallyl aldehyde + NADH + H+ (R05234, EC 1.1.1.1). Catalysed by S-(hydroxymethyl)glutathione dehydrogenase / alcohol dehydrogenase: frmA_2; acetaldehyde dehydrogenase / alcohol dehydrogenase: adhE_1.
  Reduced riboflavin <=> Riboflavin. Reduced riboflavin + NADP+ <=> Riboflavin + NADPH + H+ (R05707, EC 1.5.1.41). Catalysed by NAD(P)H-flavin reductase: fre.
  L-Allothreonine <=> Glycine. L-Allothreonine <=> Glycine + Acetaldehyde (R06171, EC 4.1.2.48). Catalysed by threonine aldolase: ltaE, ltaA.
  (R,R)-Tartaric acid <=> 2-Hydroxy-3-oxosuccinate. (R,R)-Tartaric acid + NAD+ <=> 2-Hydroxy-3-oxosuccinate + NADH + H+ (R06180, EC 1.1.1.93). Catalysed by tartrate dehydrogenase/decarboxylase / D-malate dehydrogenase: dmlA.
  (6Z,9Z,12Z)-Octadecatrienoic acid <=> Linoleate. Linoleate + 2 Reduced ferredoxin + Oxygen + 2 H+ <=> (6Z,9Z,12Z)-Octadecatrienoic acid + 2 Oxidized ferredoxin + 2 H2O (R07063, EC 1.14.19.46). Catalysed by sn-1 linoleoyl-lipid 6-desaturase: NCTC6933_03440.
  1-(1-Alkenyl)-sn-glycero-3-phosphoethanolamine <=> O-1-Alk-1-enyl-2-acyl-sn-glycero-3-phosphoethanolamine. O-1-Alk-1-enyl-2-acyl-sn-glycero-3-phosphoethanolamine + H2O <=> 1-(1-Alkenyl)-sn-glycero-3-phosphoethanolamine + Carboxylate (R07379, EC 3.1.1.4). Catalysed by phospholipase A1/A2: pldA.
  (R)-Lipoate <=> Lipoyl-AMP. ATP + (R)-Lipoate <=> Diphosphate + Lipoyl-AMP (R07770, EC 6.3.1.20). Catalysed by lipoate---protein ligase: lplA.
  N-Acetyl-D-galactosamine <=> N-Acetyl-D-galactosamine 6-phosphate. N-Acetyl-D-galactosamine + Protein N(pi)-phospho-L-histidine <=> N-Acetyl-D-galactosamine 6-phosphate + Protein histidine (R08366, EC 2.7.1.-). Catalysed by N-acetylgalactosamine PTS system EIIA component: manX_1 (NCTC6933_00764); N-acetylgalactosamine PTS system EIIB component: levE (NCTC6933_00761); N-acetylgalactosamine PTS system EIIC component: agaC (NCTC6933_00762); N-acetylgalactosamine PTS system EIID component: manZ_1 (NCTC6933_00763).
  N-Acetyl-D-galactosamine 6-phosphate <=> D-Galactosamine 6-phosphate. N-Acetyl-D-galactosamine 6-phosphate + H2O <=> D-Galactosamine 6-phosphate + Acetate (R05168, EC 3.5.1.-). Catalysed by N-acetylgalactosamine-6-phosphate deacetylase: nagA_1 (NCTC6933_00765).
  D-Galactosamine <=> D-Galactosamine 6-phosphate. D-Galactosamine + Protein N(pi)-phospho-L-histidine <=> D-Galactosamine 6-phosphate + Protein histidine (R08367, EC 2.7.1.-). Catalysed by N-acetylgalactosamine PTS system EIIA component: manX_1.
  FADH2 <=> FAD. FADH2 + NAD+ <=> FAD + NADH + H+ (R09748, EC 1.5.1.36). Catalysed by flavin reductase (NADH): hpaC.
  Reduced riboflavin <=> Riboflavin. Reduced riboflavin + NAD+ <=> Riboflavin + NADH + H+ (R09750, EC 1.5.1.36, 1.5.1.41). Catalysed by flavin reductase (NADH): hpaC; NAD(P)H-flavin reductase: fre.
  L-Allothreonine <=> L-2-Amino-3-oxobutanoic acid. L-Allothreonine + NADP+ <=> L-2-Amino-3-oxobutanoic acid + NADPH + H+ (R10851, EC 1.1.1.381). Catalysed by 3-hydroxy acid dehydrogenase / malonic semialdehyde reductase: ydfG.
  (S)-2-Aminobutanoate <=> 2-Oxobutanoate. (S)-2-Aminobutanoate + 2-Oxoglutarate <=> 2-Oxobutanoate + L-Glutamate (R10991, EC 2.6.1.42). Catalysed by branched-chain amino acid aminotransferase: ilvE.
  (S)-2-Aminobutanoate <=> gamma-L-Glutamyl-L-2-aminobutyrate. ATP + L-Glutamate + (S)-2-Aminobutanoate <=> ADP + Orthophosphate + gamma-L-Glutamyl-L-2-aminobutyrate (R10993, EC 6.3.2.2). Catalysed by glutamate---cysteine ligase: gshA.
  gamma-L-Glutamyl-L-2-aminobutyrate <=> Ophthalmate. ATP + gamma-L-Glutamyl-L-2-aminobutyrate + Glycine <=> ADP + Orthophosphate + Ophthalmate (R10994, EC 6.3.2.3). Catalysed by glutathione synthase: gshB.
  (R)-Lipoate <=> Enzyme N6-(lipoyl)lysine. ATP + (R)-Lipoate + [Lipoyl-carrier protein]-L-lysine <=> Protein N6-(lipoyl)lysine + AMP + Diphosphate (R11143, EC 6.3.1.20). Catalysed by lipoate---protein ligase: lplA.
  H. pylori KDO2-lipid IVA <=> Stearoyl-KDO2-lipid IVA. Octadecanoyl-[acyl-carrier protein] + H. pylori KDO2-lipid IVA <=> Stearoyl-KDO2-lipid IVA + Acyl-carrier protein (R12193, EC 2.3.1.-). Catalysed by Kdo2-lipid IVA lauroyltransferase/acyltransferase: htrB.
  Acyl-[acyl-carrier protein] <=> Acyl phosphate. Acyl-[acyl-carrier protein] + Orthophosphate <=> Acyl phosphate + Acyl-carrier protein (R12240, EC 2.3.1.274). Catalysed by phosphate acyltransferase: plsX (NCTC6933_02209).
  (R)-Lipoate <=> Lipoylprotein. ATP + (R)-Lipoate + Glycine cleavage system H <=> Lipoylprotein + AMP + Diphosphate (R12433, EC 6.3.1.20). Catalysed by lipoate---protein ligase: lplA.
  Dihydrolipoate <=> Dihydrolipoyl-AMP. ATP + Dihydrolipoate <=> Dihydrolipoyl-AMP + Diphosphate (R12434). Catalysed by lipoate---protein ligase: lplA.
  Acyl-[acyl-carrier protein] + Malonyl-[acyl-carrier protein] <=> 3-Oxoacyl-[acyl-carrier protein] + CO2 + Acyl-carrier protein (R02768, EC 2.3.1.179, 2.3.1.41). Catalysed by 3-oxoacyl-[acyl-carrier-protein] synthase I: fabB; 3-oxoacyl-[acyl-carrier-protein] synthase II: fabF.

## Other genes on the map
  ybgT (NCTC6933_01112): Predicted outer membrane lipoprotein [K00424; EC 7.1.1.7]
  atpB (NCTC6933_00044): F-ATPase subunit 6 [K02108]
  atpF (NCTC6933_00042): F-type ATPase subunit b [K02109]
  atpE (NCTC6933_00043): Lipid-binding protein [K02110]
  atpA (NCTC6933_00040): ATP synthase subunit alpha [K02111; EC 7.1.2.2, 7.2.2.1]
  atpD (NCTC6933_00038): ATP synthase subunit beta [K02112; EC 7.1.2.2, 7.2.2.1]
  atpH (NCTC6933_00041): F-type ATPase subunit delta [K02113]
  atpC (NCTC6933_00037): F-ATPase epsilon subunit [K02114]
  atpG (NCTC6933_00039): F-ATPase gamma subunit [K02115]
  cyoC (NCTC6933_00820): Cytochrome o ubiquinol oxidase subunit 3 [K02299]
  cyoD (NCTC6933_00819): Cytochrome o ubiquinol oxidase protein CyoD [K02300]
  nagB (NCTC6933_01079): Glucosamine-6-phosphate deaminase [K02564; EC 3.5.99.6]
  rfaC (NCTC6933_03923): Lipopolysaccharide heptosyltransferase 1 [K02841; EC 2.4.99.23]
  rfaF (NCTC6933_03922): ADP-heptose--LPS heptosyltransferase 2 [K02843; EC 2.4.99.24]
  rfaG (NCTC6933_03937): Lipopolysaccharide core biosynthesis protein rfaG [K02844; EC 2.4.1.-]
  NCTC6933_03932: Lipid A core - O-antigen ligase and related enzymes [K02847; EC 2.4.99.26]
  rfaP (NCTC6933_03936): Lipopolysaccharide core heptose(I) kinase rfaP [K02848; EC 2.7.1.235]
  rfaQ (NCTC6933_03938): Lipopolysaccharide core heptosyltransferase rfaQ [K02849; EC 2.4.99.25]
  rfaJ (NCTC6933_03935): Lipopolysaccharide 1,2-glucosyltransferase [K03276; EC 2.4.1.-]
  ftsI_2 (NCTC6933_02769): Peptidoglycan synthase FtsI precursor [K03587; EC 3.4.16.4]
  pbpD_2 (NCTC6933_03307): Penicillin-binding protein 4 precursor [K03814; EC 2.4.99.28]
  ndh (NCTC6933_02190): NADH dehydrogenase [K03885; EC 1.6.5.9]
  mrcB (NCTC6933_03003): Murein polymerase [K05365; EC 2.4.99.28, 3.4.16.4]
  mrcA_2 (NCTC6933_00095): Penicillin-binding protein 1A [K05366; EC 2.4.99.28, 3.4.16.4]
  pbpD_1 (NCTC6933_02507): Penicillin-binding protein 4 precursor [K05367; EC 2.4.99.28]
  ftsI_1 (NCTC6933_01045): Peptidoglycan synthase FtsI precursor [K05515; EC 3.4.16.4]
  dacA (NCTC6933_01042): D-alanyl-D-alanine carboxypeptidase dacA precursor [K07258; EC 3.4.16.4]
  dacC (NCTC6933_01255): D-alanyl-D-alanine carboxypeptidase dacC precursor [K07258; EC 3.4.16.4]
  dacB (NCTC6933_03643): D-alanyl-D-alanine carboxypeptidase dacB precursor [K07259; EC 3.4.16.4, 3.4.21.-]
  NCTC6933_03607: Putative lipid carrier protein [K24843]

## Modules complete in this genome
  Lysine biosynthesis, DAP dehydrogenase pathway, aspartate => lysine (M00526)
  Valine/isoleucine biosynthesis, pyruvate => valine / 2-oxobutanoate => isoleucine (M00019)
  Serine biosynthesis, glycerate-3P => serine (M00020)
  Cysteine biosynthesis, serine => cysteine (M00021)
  Shikimate pathway, phosphoenolpyruvate + erythrose-4P => chorismate (M00022)
  Tryptophan biosynthesis, chorismate => tryptophan (M00023)
  Phenylalanine biosynthesis, chorismate => phenylpyruvate => phenylalanine (M00024)
  Tyrosine biosynthesis, chorismate => HPP => tyrosine (M00025)
  Riboflavin biosynthesis, plants and bacteria, GTP => riboflavin/FMN/FAD (M00125)
  Tetrahydrofolate biosynthesis, GTP => THF (M00126)
  Fumarate reductase, prokaryotes (M00150)
  C10-C20 isoprenoid biosynthesis, bacteria (M00364)
  Histidine biosynthesis, PRPP => histidine (M00026)
  Ornithine biosynthesis, glutamate => ornithine (M00028)
  Thiamine biosynthesis, prokaryotes, AIR (+ DXP/tyrosine) => TMP/TPP (M00127)
  De novo purine biosynthesis, PRPP + glutamine => IMP (M00048)
  Adenine ribonucleotide biosynthesis, IMP => ADP,ATP (M00049)
  Guanine ribonucleotide biosynthesis, IMP => GDP,GTP (M00050)
  De novo pyrimidine biosynthesis, glutamine (+ PRPP) => UMP (M00051)
  Pyrimidine ribonucleotide biosynthesis, UMP => UDP/UTP,CDP/CTP (M00052)
  Deoxyribonucleotide biosynthesis, ADP/GDP/CDP/UDP => dATP/dGTP/dCTP/dUTP (M00053)
  beta-Oxidation, acyl-CoA synthesis (M00086)
  KDO2-lipid A biosynthesis, Raetz pathway, LpxL-LpxM type (M00060)
  CMP-KDO biosynthesis, ribulose-5P => CMP-KDO (M00063)
  ADP-LDmanHep biosynthesis, sedoheptulose-7P => ADP-LDmanHep (M00064)
  Cytochrome bd ubiquinol oxidase (M00153)
  Histidine degradation, histidine => N-formiminoglutamate => glutamate (M00045)
  NADH:quinone oxidoreductase, prokaryotes (M00144)
  Citrate cycle, first carbon oxidation, oxaloacetate => 2-oxoglutarate (M00010)
  Citrate cycle, second carbon oxidation, 2-oxoglutarate => oxaloacetate (M00011)
  Glyoxylate cycle (M00012)
  Glycolysis, core module involving three-carbon compounds (M00002)
  Gluconeogenesis, oxaloacetate => fructose-6P (M00003)
  Pentose phosphate pathway (Pentose phosphate cycle) (M00004)
  PRPP biosynthesis, ribose-5P => PRPP (M00005)
  Pentose phosphate pathway, oxidative phase, glucose-6P => ribulose-5P (M00006)
  NAD biosynthesis, aspartate => quinolinate => NAD (M00115)
  Menaquinone biosynthesis, chorismate (+ polyprenyl-PP) => menaquinol (M00116)
  Ubiquinone biosynthesis, prokaryotes, chorismate (+ polyprenyl-PP) => ubiquinol (M00117)
  Glutathione biosynthesis, glutamate => glutathione (M00118)
  Pantothenate biosynthesis, valine/L-aspartate => pantothenate (M00119)
  Pentose phosphate pathway, non-oxidative phase, fructose-6P => ribose-5P (M00007)
  Entner-Doudoroff pathway, glucose-6P => glyceraldehyde-3P + pyruvate (M00008)
  Citrate cycle (TCA cycle, Krebs cycle) (M00009)
  Proline biosynthesis, glutamate => proline (M00015)
  Lysine biosynthesis, succinyl-DAP pathway, aspartate => lysine (M00016)
  Methionine biosynthesis, aspartate => homoserine => methionine (M00017)
  Threonine biosynthesis, aspartate => homoserine => threonine (M00018)
  Coenzyme A biosynthesis, pantothenate => CoA (M00120)
  Heme biosynthesis, plants and bacteria, glutamate => heme (M00121)
  Biotin biosynthesis, pimeloyl-ACP/CoA => biotin (M00123)
  Pyridoxal phosphate biosynthesis, erythrose-4P => pyridoxal-P (M00124)
  C5 isoprenoid biosynthesis, non-mevalonate pathway (M00096)
  Assimilatory sulfate reduction, sulfate => H2S (M00176)
  Homoprotocatechuate degradation, homoprotocatechuate => 2-oxohept-3-enedioate (M00533)
  Ascorbate degradation, ascorbate => D-xylulose-5P (M00550)
  Betaine biosynthesis, choline => betaine (M00555)
  Glycine cleavage system (M00621)
  Galactose degradation, Leloir pathway, galactose => alpha-D-glucose-1P (M00632)
  Und-P-alpha-L-Ara4N biosynthesis, UDP-Glc => UDP-L-Ara4FN => Und-P-alpha-L-Ara4N (M00761)
  Cytochrome o ubiquinol oxidase (M00417)
  UDP-Gal biosynthesis, Gal => UDP-Gal (M00554)
  Isoleucine biosynthesis, threonine => 2-oxobutanoate => isoleucine (M00570)
  F-type ATPase, prokaryotes and chloroplasts (M00157)
  Phosphate acetyltransferase-acetate kinase pathway, acetyl-CoA => acetate (M00579)
  Leucine biosynthesis, 2-oxoisovalerate => 2-oxoisocaproate (M00432)
  Fatty acid biosynthesis, initiation (M00082)
  Fatty acid biosynthesis, elongation (M00083)
  CAM (Crassulacean acid metabolism), dark (M00168)
  Pyruvate oxidation, pyruvate => acetyl-CoA (M00307)
  beta-Oxidation (M00087)
  Phosphatidylethanolamine (PE) biosynthesis, PA => PS => PE (M00093)
  Arginine biosynthesis, ornithine => arginine (M00844)
  Siroheme biosynthesis, glutamyl-tRNA => siroheme (M00846)
  Glycogen biosynthesis, glucose-1P => glycogen/starch (M00854)
  Lipoic acid biosynthesis, plants and bacteria, octanoyl-ACP => dihydrolipoyl-E2/H (M00881)
  Phenylacetate degradation, phenylaxetate => acetyl-CoA/succinyl-CoA (M00878)
  Pyrimidine deoxyribonucleotide biosynthesis, UDP => dTTP (M00938)
  Proline degradation, proline => glutamate (M00970)
  UDP-GlcNAc biosynthesis, prokaryotes, Fru-6P => UDP-GlcNAc (M00909)
  Thiamine salvage pathway, HMP/HET => TMP (M00899)
  Ubiquinone biosynthesis, O2-independent, prokaryotes, chorismate (+ polyprenyl-PP) => ubiquinol (M00989)
  UDP-MurNAc biosynthesis, Fru-6P => UDP-MurNAc (M00995)
  PreQ1 biosynthesis, GTP => 7-Aminomethyl-7-deazaguanine (M00988)
  UDP-GlcA/GalA biosynthesis, UDP-Glc => UDP-GlcA => UDP-GalA (M00999)
  UDP-ManNAcA biosynthesis, UDP-GlcNAc => UDP-ManNAcA (M01014)
  dTDP-D-Fuc4NAc biosynthesis, Glc-1P => dTDP-D-Fuc4NAc (M01025)
  Methylcitrate cycle (M00982)

## Related pathways
  Glycolysis / Gluconeogenesis; Citrate cycle (TCA cycle); Pentose phosphate pathway; Pentose and glucuronate interconversions; Fructose and mannose metabolism; Galactose metabolism; Ascorbate and aldarate metabolism; Fatty acid biosynthesis; Fatty acid degradation; Ubiquinone and other terpenoid-quinone biosynthesis; Oxidative phosphorylation; Arginine biosynthesis; Purine metabolism; Pyrimidine metabolism; Alanine, aspartate and glutamate metabolism; Glycine, serine and threonine metabolism; Monobactam biosynthesis; Cysteine and methionine metabolism; Valine, leucine and isoleucine degradation; Valine, leucine and isoleucine biosynthesis; Lysine biosynthesis; Lysine degradation; Arginine and proline metabolism; Carbapenem biosynthesis; Histidine metabolism; Tyrosine metabolism; Phenylalanine metabolism; Benzoate degradation; Tryptophan metabolism; Phenylalanine, tyrosine and tryptophan biosynthesis; Novobiocin biosynthesis; beta-Alanine metabolism; Taurine and hypotaurine metabolism; Selenocompound metabolism; Cyanoamino acid metabolism; D-Amino acid metabolism; Glutathione metabolism; Starch and sucrose metabolism; Amino sugar and nucleotide sugar metabolism; Streptomycin biosynthesis; Polyketide sugar unit biosynthesis; Acarbose and validamycin biosynthesis; Lipopolysaccharide biosynthesis; O-Antigen nucleotide sugar biosynthesis; O-Antigen repeat unit biosynthesis; Exopolysaccharide biosynthesis; Peptidoglycan biosynthesis; Teichoic acid biosynthesis; Glycerolipid metabolism; Inositol phosphate metabolism; Glycerophospholipid metabolism; Ether lipid metabolism; Linoleic acid metabolism; alpha-Linolenic acid metabolism; Pyruvate metabolism; Chloroalkane and chloroalkene degradation; Naphthalene degradation; Aminobenzoate degradation; Glyoxylate and dicarboxylate metabolism; Propanoate metabolism; Styrene degradation; Butanoate metabolism; C5-Branched dibasic acid metabolism; One carbon pool by folate; Methane metabolism; Carbon fixation by Calvin cycle; Other carbon fixation pathways; Thiamine metabolism; Riboflavin metabolism; Vitamin B6 metabolism; Nicotinate and nicotinamide metabolism; Pantothenate and CoA biosynthesis; Biotin metabolism; Lipoic acid metabolism; Folate biosynthesis; Porphyrin metabolism; Terpenoid backbone biosynthesis; Pinene, camphor and geraniol degradation; Nitrogen metabolism; Sulfur metabolism; Caprolactam degradation; Biosynthesis of various plant secondary metabolites; Biosynthesis of unsaturated fatty acids
